KBase model GCF_000014565.1: Biotin metabolism
Organism: Rhodococcus jostii RHA1
4 reactions and 6 genes.
The model file names no subsystems; reactions are grouped by the subsystem or pathway that their identifiers have in BiGG, VMH, KEGG or MetaCyc, so a group may be only a fragment of its pathway.

reaction | equation | compartment | EC | gene rule | PMID
rxn08179_c0: Biotin sulfoxide reductase | NADPH + H+ + d-biotin d-sulfoxide <=> H2O + NADP + BIOT | cytosol | - | RHA1_RS33540 | -
rxn02297_c0: 6-Carboxyhexanoyl-CoA:L-alanine C-carboxyhexanoyltransferase (decarboxylating) | L-Alanine + H+ + Pimeloyl-CoA => CoA + CO2 + 8-Amino-7-oxononanoate | cytosol | 2.3.1.47 | RHA1_RS35270 and RHA1_RS05080 and RHA1_RS35260 | -
rxn02312_c0: S-Adenosyl-L-methionine:8-amino-7-oxononanoate aminotransferase | S-Adenosyl-L-methionine + 8-Amino-7-oxononanoate <=> 7-8-Diaminononanoate + S-Adenosyl-4-methylthio-2-oxobutanoate | cytosol | 2.6.1.62 | RHA1_RS05085 | -
rxn02277_c0: 7,8-Diaminononanoate:carbon-dioxide cyclo-ligase | ATP + CO2 + 7-8-Diaminononanoate => ADP + Phosphate + 3 H+ + Dethiobiotin | cytosol | 6.3.3.3 | RHA1_RS05075 | -

Genes: RHA1_RS05085, RHA1_RS05075, RHA1_RS33540, RHA1_RS35270, RHA1_RS05080, RHA1_RS35260